Cardiolipin Biosynthesis CL(a-13:0/i-18:0/i-22:0/i-20:0) (SMP0047491, PW048397)

Organism: Homo sapiens
Category: Disease

Description
Cardiolipin (CL) is an important component of the inner mitochondrial membrane where it constitutes about 20% of the total lipid composition. It is essential for the optimal function of numerous enzymes that are involved in mitochondrial energy metabolism. (Wikipedia) Cardiolipin biosynthesis occurs mainly in the mitochondria, but there also exists an alternative synthesis route for CDP-diacylglycerol that takes place in the endoplasmic reticulum. This second route may supplement this pathway. All membrane-localized enzymes are coloured dark green in the image. First, dihydroxyacetone phosphate (or glycerone phosphate) from glycolysis is used by the cytosolic enzyme glycerol-3-phosphate dehydrogenase [NAD(+)] to synthesize sn-glycerol 3-phosphate. Second, the mitochondrial outer membrane enzyme glycerol-3-phosphate acyltransferase esterifies an acyl-group to the sn-1 position of sn-glycerol 3-phosphate to form 1-acyl-sn-glycerol 3-phosphate (lysophosphatidic acid or LPA). Third, the enzyme 1-acyl-sn-glycerol-3-phosphate acyltransferase converts LPA into phosphatidic acid (PA or 1,2-diacyl-sn-glycerol 3-phosphate) by esterifying an acyl-group to the sn-2 position of the glycerol backbone. PA is then transferred to the inner mitochondrial membrane to continue cardiolipin synthesis. Fourth, magnesium-dependent phosphatidate cytidylyltransferase catalyzes the conversion of PA into CDP-diacylglycerol. Fifth, CDP-diacylglycerol--glycerol-3-phosphate 3-phosphatidyltransferase synthesizes phosphatidylglycerophosphate (PGP). Sixth, phosphatidylglycerophosphatase and protein-tyrosine phosphatase dephosphorylates PGP to form phosphatidylglycerol (PG). Last, cardiolipin synthase catalyzes the synthesis of cardiolipin by transferring a phosphatidyl group from a second CDP-diacylglycerol to PG. It requires a divalent metal cation cofactor. Newly synthesized cardiolipins undergo remodeling, a process carried out by the enzyme tafazzin. A mutated tafazzin gene disrupts this post-synthetic remodeling and causes Barth syndrome (BTHS), an X-linked human disease (PMID: 16973164). BTHS patients seem to lack acyl specificity and consequently, many potential cardiolipin species can exist (PMID: 16226238).

Reactions
1. NADH + Dihydroxyacetone phosphate + Hydrogen Ion => NAD + Glycerol 3-phosphate; catalysed by Glycerol-3-phosphate dehydrogenase [NAD(+)], cytoplasmic (GPD1)
2. Anteisotridecanoyl-CoA + Glycerol 3-phosphate => Coenzyme A + LPA(a-13:0/0:0); catalysed by Glycerol-3-phosphate acyltransferase 1, mitochondrial (GPAM)
3. Isooctadecanoyl-CoA + LPA(a-13:0/0:0) => Coenzyme A + PA(a-13:0/i-18:0); catalysed by 1-acyl-sn-glycerol-3-phosphate acyltransferase epsilon (AGPAT5)
4. Cytidine triphosphate + PA(a-13:0/i-18:0) => CDP-DG(a-13:0/i-18:0) + Pyrophosphate; catalysed by Phosphatidate cytidylyltransferase 2 (CDS2); EC 2.7.7.41
5. CDP-DG(a-13:0/i-18:0) + Glycerol 3-phosphate => Cytidine monophosphate + PGP(a-13:0/i-18:0); catalysed by CDP-diacylglycerol--glycerol-3-phosphate 3-phosphatidyltransferase, mitochondrial (PGS1); EC 2.7.8.5
6. Water + PGP(a-13:0/i-18:0) => PG(a-13:0/i-18:0) + Phosphate; catalysed by Phosphatidylglycerophosphatase and protein-tyrosine phosphatase 1 (PTPMT1)
7. PG(a-13:0/i-18:0) + CDP-DG(i-22:0/i-20:0) => Cytidine monophosphate + CL(a-13:0/i-18:0/i-22:0/i-20:0); catalysed by Cardiolipin synthase (CRLS1)

Linked pathways
Glycolysis via Dihydroxyacetone phosphate

Proteins
Phosphatidate cytidylyltransferase 2 (CDS2, O95674); Cardiolipin synthase (CRLS1, Q9UJA2); CDP-diacylglycerol--glycerol-3-phosphate 3-phosphatidyltransferase, mitochondrial (PGS1, Q32NB8); Glycerol-3-phosphate acyltransferase 1, mitochondrial (GPAM, Q9HCL2); Glycerol-3-phosphate dehydrogenase [NAD(+)], cytoplasmic (GPD1, P21695); Phosphatidylglycerophosphatase and protein-tyrosine phosphatase 1 (PTPMT1, Q8WUK0); 1-acyl-sn-glycerol-3-phosphate acyltransferase epsilon (AGPAT5, Q9NUQ2)

Metabolites
Anteisotridecanoyl-CoA; CDP-DG(a-13:0/i-18:0); CDP-DG(i-22:0/i-20:0); CL(a-13:0/i-18:0/i-22:0/i-20:0); Coenzyme A; Cytidine monophosphate; Cytidine triphosphate; Dihydroxyacetone phosphate; Glycerol 3-phosphate; Hydrogen Ion; Isooctadecanoyl-CoA; LPA(a-13:0/0:0); NAD; NADH; PA(a-13:0/i-18:0); PG(a-13:0/i-18:0); PGP(a-13:0/i-18:0); Phosphate; Pyrophosphate; Water

References
PMID 16678169, PMID 21173190, PMID 22409430, PMID 18238778, PMID 16460752, PMID 24549054, PMID 7772607, PMID 14702039, PMID 17974005